One subsystem of 446.995 (emmamglass/PATHGENN), a genome-scale metabolic model of Legionella pneumophila: 11 reactions and 9 genes.
The model file names no subsystems; reactions are grouped by the subsystem or pathway that their identifiers have in BiGG, VMH, KEGG or MetaCyc, so a group may be only a fragment of its pathway.
The model names genes by KEGG entries, such as lpo:LPO_2940. These are probably homologs, not this organism's own genes.

- H2O + 3-Methyl-2-oxobutanoate + 5-10-Methylenetetrahydrofolate <-> 2-Dehydropantoate + Tetrahydrofolate in the cytosol. 3-CH3-2-OXOBUTANOATE-OH-CH3-XFER-RXN (EC 2.1.2.11), encoded by lpo:LPO_2940.
- apo-ACP + CoA <-> Adenosine 3-5-bisphosphate + ACP in the cytosol. CoA:apo-[acyl-carrier-protein] pantetheinephosphotransferase (EC 2.7.8.-, 2.7.8.7), encoded by lpo:LPO_0863.
- 2 Pyruvate + H+ -> ALCTT + CO2 in the cytosol. Acetolactate Synthase (EC 2.2.1.6), encoded by rub:GBA63_11955.
- Pantetheine + ATP <-> Phosphopantetheine + ADP + H+ in the cytosol. ATP:pantothenate 4'-phosphotransferase (EC 2.7.1.33, 2.7.1.34), encoded by lpf:lpl0943.
- Phosphopantetheine + ATP -> PPi + Dephospho-CoA in the cytosol. Pantetheine-Phosphate Adenylyltransferase (EC 2.7.7.3), encoded by lph:LPV_0655.
- ATP + Dephospho-CoA -> ADP + CoA + H+ in the cytosol. Dephospho-Coa Kinase (EC 2.7.1.24), encoded by amyc:CU254_22845 or asu:Asuc_0609 or lpm:LP6_1448.
- N-Pantothenoylcysteine + ATP <-> ADP + H+ + (R)-4'-Phosphopantothenoyl-L-cysteine in the cytosol. ATP:pantothenate 4'-phosphotransferase (EC 2.7.1.33), encoded by lpf:lpl0943.
- (R)-4'-Phosphopantothenoyl-L-cysteine + H+ -> CO2 + Phosphopantetheine in the cytosol. N-[(R)-4'-Phosphopantothenoyl]-L-cysteine carboxy-lyase (EC 4.1.1.36), encoded by lpf:lpl2408.
- H2O [cytosol] + ATP [cytosol] + PAN [extracellular] -> ADP [cytosol] + Phosphate [cytosol] + H+ [cytosol] + PAN [cytosol]. ATP:pantothenate 4-phosphotransferase, no gene assigned.
- ATP + PAN <-> ADP + H+ + 4-phosphopantothenate in the cytosol. ATP:pantothenate 4'-phosphotransferase (EC 2.7.1.33), encoded by lpf:lpl0943.
- 4-phosphopantothenate + CTP + L-Cysteine -> PPi + CMP + 2 H+ + (R)-4'-Phosphopantothenoyl-L-cysteine in the cytosol. (R)-4'-Phosphopantothenate:L-Cysteine Ligase (EC 6.3.2.5), encoded by lpf:lpl2408.

Genes: amyc:CU254_22845, asu:Asuc_0609, lpm:LP6_1448, lpo:LPO_2940, lph:LPV_0655, lpo:LPO_0863, rub:GBA63_11955, lpf:lpl2408, lpf:lpl0943

Subsystem: Pantothenate and CoA biosynthesis